Pathway: Lysosome - Aquimarina sp. AD10
KEGG pathway aqd04142
Organism: Aquimarina sp. AD10 (Prokaryotes > Bacteria > Bacteroidota > Aquimarina)
Projected from a reference pathway through KEGG orthologs, so not all of it need apply to this organism.
Only part of this genome's gene assignments is listed here.
Class: Cellular Processes > Transport and catabolism

Genes
- D1816_15710: glycoside hydrolase family 2 protein [K01192; EC 3.2.1.25]
- D1816_02090: glycosyl hydrolase [K01201; EC 3.2.1.45]
- D1816_00820: alpha-L-fucosidase [K01206; EC 3.2.1.51]
- D1816_00825: hypothetical protein [K01206; EC 3.2.1.51]
- D1816_09295: alpha-L-fucosidase [K01206; EC 3.2.1.51]
- D1816_09310: alpha-L-fucosidase [K01206; EC 3.2.1.51]
- D1816_14145: alpha-L-fucosidase [K01206; EC 3.2.1.51]
- D1816_20140: alpha-L-fucosidase [K01206; EC 3.2.1.51]
- D1816_24395: alpha-L-fucosidase [K01206; EC 3.2.1.51]
- D1816_07185: glycosylasparaginase [K01444; EC 3.5.1.26]
- D1816_07640: beta-N-acetylhexosaminidase [K12373; EC 3.2.1.52]
